reduced_model_S24 (LewisLabUCSD/iCHO3K): N-GLYCAN METABOLISM
Organism: an organism or community that the file does not name
30 reactions and 30 genes.

- udpgalactose + d-galactosyl-n-acylsphingosine => H+ + udp c9h11n2o12p2 + digalactosylceramide in the Golgi apparatus. UDP-GlcNAc:betaGal beta-1,3-N-acetylglucosaminyltransferase 3, Golgi apparatus, encoded by A4galt.
- h2o + pa6 => l-fucose + de-fuc form of pa6 in the lysosome. alpha-fucosidase, lysosomal, encoded by Fuca1.
- h2o + de-fuc form of pa6 => de-fuc form of pa6 (w/o peptide linkage) + protein-linked asparagine residue (n-glycosylation site) in the lysosome. glycosylasparaginase, lysosomal, encoded by Aga.
- h2o + de-fuc form of pa6 (w/o peptide linkage) => n-acetyl-d-glucosamine + de-fuc, reducing glcnac removed form of pa6 (w/o peptide linkage) in the lysosome. endo-beta-N-acetylglucosaminidase, lysosomal, no gene assigned.
- 2 h2o + de-fuc, reducing glcnac removed form of pa6 (w/o peptide linkage) => de-fuc, reducing glcnac removed, de-sia form of pa6 (w/o peptide linkage) + 2 n-acetylneuraminate in the lysosome. sialidase, lysosomal, encoded by Galns and Glb1 and Neu1 and Ctsa.
- 2 h2o + de-fuc, reducing glcnac removed, de-sia form of pa6 (w/o peptide linkage) => de-fuc, reducing glcnac removed, de-sia, de-gal form of pa6 (w/o peptide linkage) + 2 d-galactose in the lysosome. beta-galactosidase, lysosomal, encoded by (Galns and Glb1 and Ctsa) or (Glb1 and Ctsa).
- 2 h2o + de-fuc, reducing glcnac removed, de-sia, de-gal form of pa6 (w/o peptide linkage) => 2 n-acetyl-d-glucosamine + (alpha-d-mannosyl)2-beta-d-mannosyl-n-acetylglucosamine in the lysosome. beta-N-acetylhexosaminidase, lysosomal, encoded by LOC100756663 or LOC100756951 or LOC100766960 or Hexa or Hexd.
- 2 h2o + (alpha-d-mannosyl)2-beta-d-mannosyl-n-acetylglucosamine => 2 d-mannose + beta-1,4-mannose-n-acetylglucosamine in the lysosome. alpha-mannosidase, lysosomal, encoded by Man2b1 or Man2b2.
- h2o + beta-1,4-mannose-n-acetylglucosamine => n-acetyl-d-glucosamine + d-mannose in the lysosome. beta-mannosidase, lysosomal, encoded by Manba or LOC103159932.
- gdp-d-mannose + alpha-d-mannosyl-beta-d-mannosyl-diacylchitobiosyldiphosphodolichol => H+ + gdp c10h12n5o11p2 + (alpha-d-mannosyl)2-beta-d-mannosyl-diacetylchitobiosyldiphosphodolichol in the cytosol. Glycolipid 1,6-alpha-D-mannosyltransferase (CHO), no gene assigned.
- gdp-d-mannose + (alpha-d-mannosyl)2-beta-d-mannosyl-diacetylchitobiosyldiphosphodolichol => H+ + gdp c10h12n5o11p2 + (alpha-d-mannosyl)3-beta-d-mannosyl-diacetylchitodiphosphodolichol in the cytosol. Glycolipid 1,2-alpha-D-mannosyltransferase, encoded by Alg11 or LOC100765573.
- gdp-d-mannose + (alpha-d-mannosyl)3-beta-d-mannosyl-diacetylchitodiphosphodolichol => H+ + gdp c10h12n5o11p2 + (alpha-d-mannosyl)4-beta-d-mannosyl-diacetylchitobiosyldiphosphodolichol in the cytosol. Glycolipid 1,2-alpha-D-mannosyltransferase, encoded by Alg11 or LOC100765573.
- gdp-d-mannose + (glcnac)2 (man)4 (pp-dol)1 <=> gdp c10h12n5o11p2 + (alpha-d-mannosyl)4-beta-d-mannosyl-diacetylchitobiosyldiphosphodolichol in the cytosol. GAUGE-R06128, no gene assigned.
- h2o + n-acetyl-beta-d-glucosaminyl-1,2-alpha-d-mannosyl-1,3-(n-acetyl-beta-d-glucosaminyl-1,2-alpha-d-mannosyl-1,6)-(n-acetyl-beta-d-glucosaminyl-1,4)-beta-d-mannosyl-1,4-n-acetyl-beta-d-glucosaminyl-r => n2m2nmasn (w/o peptide linkage) + protein-linked asparagine residue (n-glycosylation site) in the lysosome. glycosylasparaginase, lysosomal, encoded by Aga.
- h2o + n2m2nmasn (w/o peptide linkage) => n-acetyl-d-glucosamine + reducing glcnac removed form of n2m2nmasn (w/o peptide) in the lysosome. endo-beta-N-acetylglucosaminidase, lysosomal, no gene assigned.
- 3 h2o + reducing glcnac removed form of n2m2nmasn (w/o peptide) => 3 n-acetyl-d-glucosamine + (alpha-d-mannosyl)2-beta-d-mannosyl-n-acetylglucosamine in the lysosome. beta-N-acetylhexosaminidase, lysosomal, encoded by LOC100756663 or LOC100756951 or LOC100766960 or Hexa or Hexd.
- gdp-d-mannose + alpha-d-mannosyl-beta-d-mannosyl-diacylchitobiosyldiphosphodolichol <=> gdp c10h12n5o11p2 + (glcnac)2 (man)3 (pp-dol)1 in the cytosol. GAUGE-R06238, encoded by Alg2.
- 2 gdp-d-mannose + (glcnac)2 (man)3 (pp-dol)1 <=> 2 H+ + 2 gdp c10h12n5o11p2 + (glcnac)2 (man)4 (pp-dol)1 in the cytosol. GDP-Man:Man3GlcNAc2-PP-dolichol alpha-1,2-mannosyltransferase (EC 2.4.1.131), encoded by LOC100765573 or Alg11.
- udp-n-acetyl-d-glucosamine + nmser => udp c9h11n2o12p2 + n2mser in the Golgi apparatus. Mannosyl (Alpha-1,6-)-Glycoprotein Beta-1,6-N-Acetyl-Glucosaminyltransferase, encoded by Mgat5b.
- cmp-n-acetylneuraminate + galactosyl, n-acetylglucosaminyl, fucosyl-polypeptide => cmp c9h12n3o8p + n-acetylneuraminate, galactosyl, n-acetylglucosaminyl, fucosyl-polypeptide in the Golgi apparatus. CMP-N-acetylneuraminate:beta-D-galactosyl-(1->4)-N-acetyl-beta-D-glucosamine alpha-(2->6)-N-acetylneuraminyltransferase, encoded by St6gal1 or St6gal2.
- dolichyl beta-d-glucosyl phosphate [cytosol] => dolichyl beta-d-glucosyl phosphate [endoplasmic reticulum]. Dolichyl beta-D-glucosyl phosphate flippase (CHO), no gene assigned.
- h2o + dolichyl beta-d-glucosyl phosphate => H+ + d-glucose + dolichyl phosphate(2-) in the endoplasmic reticulum. Dolichyl-beta-D-glucosyl-phosphate dolichylphosphohydrolase (CHO), no gene assigned.
- dolichyl phosphate(2-) [endoplasmic reticulum] => dolichyl phosphate(2-) [cytosol]. dolichol phosphate flippase (CHO), no gene assigned.
- gdp-d-mannose + dolichyl phosphate(2-) => gdp c10h12n5o11p2 + dolichyl phosphate d-mannose in the cytosol. Dolichyl-phosphate D-mannosyltransferase (CHO), encoded by Dpm3 and Dpm2 and Dpm1.
- dolichyl phosphate d-mannose [cytosol] => dolichyl phosphate d-mannose [endoplasmic reticulum]. dolichol-phosphate mannose flippase (CHO), no gene assigned.
- dolichyl phosphate(2-) + udpglucose => udp c9h11n2o12p2 + dolichyl beta-d-glucosyl phosphate in the cytosol. UDPglucose:dolichyl-phosphate beta-D-glucosyltransferase (CHO) (EC 2.4.1.117), encoded by Alg5.
- 7 isopentenyl diphosphate + farnesyl diphosphate => 7 diphosphate + all trans decaprenyl diphosphate in the cytosol. decaprenyl-diphosphate synthase (EC 2.5.1.91), encoded by Pdss1 and Pdss2.
- isopentenyl diphosphate + farnesyl diphosphate => diphosphate + trans,trans,cis-geranylgeranyl diphosphate in the cytosol. farnesyltranstransferase (trans,trans,cis-geranylgeranyl diphosphate-generating) (EC 2.5.1.-), encoded by Ggps1.
- diphosphate + trans,trans,cis-geranylgeranyl diphosphate <=> dimethylallyl diphosphate + farnesyl diphosphate in the cytosol. (2E, 6E)-Farnesyl Diphosphate Synthase, encoded by Ggps1 or Fdps.
- dimethylallyl diphosphate [cytosol] + isopentenyl diphosphate [cytosol] <=> diphosphate [mitochondrion] + geranyl diphosphate [cytosol]. GAUGE-R01658, encoded by Fdps or Ggps1.

Genes: Man2b1, Man2b2, LOC100756663, LOC100756951, LOC100766960, Hexa, Hexd, Manba, LOC103159932, A4galt, Dpm3, Dpm2, Dpm1, Pdss1, Pdss2, Ggps1, Fuca1, Alg11, LOC100765573, Galns, Glb1, Ctsa, Aga, Fdps, Alg2, Neu1, Alg5, Mgat5b, St6gal1, St6gal2